One subsystem of AGORA2 Staphylococcus saprophyticus subsp saprophyticus ATCC 15305, a genome-scale metabolic model of Staphylococcus saprophyticus subsp saprophyticus ATCC 15305, version 2.01: 3 reactions and 3 genes.

1. Cystathionine Gamma-Lyase, EC 4.4.1.1
   H2O + selenomethionine ⇌ 2-Oxobutanoate + Methaneselenol + Ammonium  (cytosol)
   Genes: 342451.11.257.peg

2. Se-Adenosylselenohomocysteine Hydrolase, EC 3.3.1.1
   H2O + Se-Adenosylselenohomocysteine → Adenosine + Selenohomocysteine  (cytosol)
   Genes: g.966.peg.1549

3. Selanocystathionine Beta-Synthase, EC 4.2.1.22
   Selenohomocysteine + L-serine → H2O + Selenocystathionine  (cytosol)
   Genes: g.966.peg.1544

Subsystem: Selenoamino acid metabolism